Methane metabolism in Actinomyces johnsonii
Subsystem of 544581.4 (emmamglass/ProbioticsAndWomensHealth), a genome-scale metabolic model of Actinomyces johnsonii. It holds 7 reactions and 10 genes.
The model file names no subsystems; reactions are grouped by the subsystem or pathway that their identifiers have in BiGG, VMH, KEGG or MetaCyc, so a group may be only a fragment of its pathway.
The model names genes by KEGG entries, such as aos:AXE84_03280. These are probably homologs, not this organism's own genes.

1. Fructose-Bisphosphate Aldolase, Putative (rxn31335_c), EC 4.1.2.13
   Glyceraldehyde3-phosphate + Glycerone-phosphate <=> D-fructose-1,6-bisphosphate  (cytosol)
   Genes: aos:AXE84_03280

2. Phosphofructokinase (rxn34257_c), EC 2.7.1.11
   ATP + D-fructose-6-phosphate <=> ADP + H+ + D-fructose-1,6-bisphosphate  (cytosol)
   Genes: avc:NCTC10951_00802 or ane:AN27039_1972

3. 5,10-methylenetetrahydromethanopterin:glycine hydroxymethyltransferase (rxn15964_c), EC 2.1.2.-, 2.1.2.1
   H4MPT + L-Serine <=> 5,10-Methylenetetrahydromethanopterin + H2O + Glycine  (cytosol)
   Genes: rgl:CS053_14505 or avc:NCTC10951_00158 or emt:CPZ25_004365

4. carbon-monoxide,water:ferredoxin oxidoreductase (rxn33380_c), EC 1.2.7.4
   CO2 + 3 H+ + Reducedferredoxin <=> CO + H2O + Oxidizedferredoxin  (cytosol)
   Genes: cthm:CFE_0172

5. S-FORMYLGLUTATHIONE-HYDROLASE-RXN (rxn38706_c), EC 3.1.2.12
   S-Formylglutathione + H2O <=> GSH + Formate + H+  (cytosol)
   Genes: ahg:AHOG_17100

6. Formate dehydrogenase (NADP+) (rxn33750_c), EC 1.17.1.10, 1.2.1.43
   NADP + Formate => NADPH + CO2  (cytosol)
   Genes: gme:Gmet_3022

7. Coenzyme B:coenzyme M:methanophenazine oxidoreductase (rxn03126_c), EC 1.8.98.1
   CoM-S-S-CoB + Dihydromethanophenazine <=> HTP + Methanophenazine + CoM  (cytosol)
   Genes: pseg:D3H65_13080

Genes: aos:AXE84_03280, rgl:CS053_14505, avc:NCTC10951_00158, emt:CPZ25_004365, avc:NCTC10951_00802, ane:AN27039_1972, cthm:CFE_0172, ahg:AHOG_17100, pseg:D3H65_13080, gme:Gmet_3022